Gut microbiome atlas model msp_0779: Lysine biosynthesis
Organism: [Clostridium] sp. CAG:417 (metagenomic species pangenome msp_0779)
7 reactions.
The model file names no subsystems; reactions are grouped by the subsystem or pathway that their identifiers have in BiGG, VMH, KEGG or MetaCyc, so a group may be only a fragment of its pathway.

1. N6-Acetyl-LL-2,6-diaminoheptanedioate amidohydrolase (rxn01972), EC 3.5.1.47
   H2O + N-acetyl-LL-2,6-diaminopimelate → Acetate + LL-2,6-Diaminopimelate  (cytosol)

2. LL-2,6-Diaminoheptanedioate 2-epimerase (rxn01974), EC 5.1.1.7
   LL-2,6-Diaminopimelate ⇌ meso-2,6-Diaminopimelate  (cytosol)

3. UDP-N-acetylmuramoyl-L-alanyl-D-glutamate:meso-2,6- (rxn02011), EC 6.3.2.13
   ATP + meso-2,6-Diaminopimelate + UDP-N-acetylmuramoyl-L-alanyl-D-glutamate → ADP + Phosphate + H+ + UDP-N-acetylmuramoyl-L-alanyl-D-gamma-glutamyl-meso-2-6-diaminopimelate  (cytosol)

4. UDP-N-acetylmuramoyl-L-alanyl-D-glutamyl-meso-2,6- (rxn03164), EC 6.3.2.10, 6.3.2.15
   ATP + Ala-Ala + UDP-N-acetylmuramoyl-L-alanyl-D-gamma-glutamyl-meso-2-6-diaminopimelate → ADP + Phosphate + H+ + UDP-N-acetylmuramoyl-L-alanyl-D-glutamyl-6-carboxy-L-lysyl-D-alanyl- D-alanine  (cytosol)

5. 2,3,4,5-Tetrahydrodipicolinate:NADP+ oxidoreductase (rxn02929), EC 1.3.1.26
   NADP + tetrahydrodipicolinate ⇌ NADPH + H+ + Dihydrodipicolinate  (cytosol)

6. Acetyl-CoA:L-2,3,4,5-tetrahydrodipicolinate N2-acetyltransferase (rxn03030), EC 2.3.1.89
   H2O + Acetyl-CoA + tetrahydrodipicolinate ⇌ CoA + L-2-Acetamido-6-oxopimelate  (cytosol)

7. Acetyl-L,L-diaminopimelate aminotransferase (rxn03086), EC 2.6.1.-
   2-Oxoglutarate + N-acetyl-LL-2,6-diaminopimelate ⇌ L-Glutamate + L-2-Acetamido-6-oxopimelate  (cytosol)